Cardiolipin Biosynthesis CL(11:0/15:0/i-15:0/20:0) (SMP0184522)

Organism: Homo sapiens
Category: Metabolite Pathway / Metabolic

Description
Cardiolipin (CL) is an important component of the inner mitochondrial membrane where it constitutes about 20% of the total lipid composition. It is essential for the optimal function of numerous enzymes that are involved in mitochondrial energy metabolism (Wikipedia). Cardiolipin biosynthesis occurs mainly in the mitochondria, but there also exists an alternative synthesis route for CDP-diacylglycerol that takes place in the endoplasmic reticulum. This second route may supplement this pathway. All membrane-localized enzymes are coloured dark green in the image. First, dihydroxyacetone phosphate (or glycerone phosphate) from glycolysis is used by the cytosolic enzyme glycerol-3-phosphate dehydrogenase [NAD(+)] to synthesize sn-glycerol 3-phosphate. Second, the mitochondrial outer membrane enzyme glycerol-3-phosphate acyltransferase esterifies an acyl-group to the sn-1 position of sn-glycerol 3-phosphate to form 1-acyl-sn-glycerol 3-phosphate (lysophosphatidic acid or LPA). Third, the enzyme 1-acyl-sn-glycerol-3-phosphate acyltransferase converts LPA into phosphatidic acid (PA or 1,2-diacyl-sn-glycerol 3-phosphate) by esterifying an acyl-group to the sn-2 position of the glycerol backbone. PA is then transferred to the inner mitochondrial membrane to continue cardiolipin synthesis. Fourth, magnesium-dependent phosphatidate cytidylyltransferase catalyzes the conversion of PA into CDP-diacylglycerol. Fifth, CDP-diacylglycerol--glycerol-3-phosphate 3-phosphatidyltransferase synthesizes phosphatidylglycerophosphate (PGP). Sixth, phosphatidylglycerophosphatase and protein-tyrosine phosphatase dephosphorylates PGP to form phosphatidylglycerol (PG). Last, cardiolipin synthase catalyzes the synthesis of cardiolipin by transferring a phosphatidyl group from a second CDP-diacylglycerol to PG. It requires a divalent metal cation cofactor.

Proteins
Glycerol-3-phosphate dehydrogenase [NAD(+)], cytoplasmic (GPD1, P21695); 1-Acyl-sn-glycerol-3-phosphate acyltransferase epsilon (AGPAT5, Q9NUQ2); Phosphatidate cytidylyltransferase 2 (CDS2, O95674); CDP-diacylglycerol--glycerol-3-phosphate 3-phosphatidyltransferase, mitochondrial (PGS1, Q32NB8); Phosphatidylglycerophosphatase and protein-tyrosine phosphatase 1 (PTPMT1, Q8WUK0); Cardiolipin synthase (CRLS1, Q9UJA2); Glycerol-3-phosphate acyltransferase

Genes in the diagram
GPAM

Metabolites
Coenzyme A; Cytidine monophosphate; Cytidine triphosphate; Dihydroxyacetone phosphate; Glycerol 3-phosphate; Hydrogen Ion; NAD; NADH; Pentadecanoyl-CoA; PG(16:0/16:0); Phosphate; Pyrophosphate; Undecanoyl-CoA; Water

Reactions among these elements
1. Dihydroxyacetone phosphate + NADH => Glycerol 3-phosphate + NAD; catalyst: Glycerol-3-phosphate dehydrogenase [NAD(+)], cytoplasmic (GPD1)

References
PMID 16678169, PMID 21173190, PMID 22409430, PMID 18238778, PMID 16460752, PMID 24549054, PMID 7772607, PMID 14702039, PMID 17974005